One subsystem of AGORA2 Anaerococcus lactolyticus S7 1 13, a genome-scale metabolic model of Anaerococcus lactolyticus S7 1 13, version 2.01: 3 reactions and 1 gene.

1. Aminobutyraldehyde Dehydrogenase, EC 1.2.1.-, 1.2.1.19, 1.2.1.3
   4-Aminobutanal + H2O + NAD+ => 4-Aminobutanoate + 2 H+ + NADH  (cytosol)
   Genes: HMPREF1630_RS07520

2. 4-Aminobutyraldehyde:nad[c]+ oxidoreductase, EC 1.2.1.3
   4-Aminobutanal + H2O + NADP+ <=> 4-Aminobutanoate + 2 H+ + NADPH  (cytosol)
   Genes: HMPREF1630_RS07520

3. Beta-Aminopropion Aldehyde:NAD+ Oxidoreductase
   beta-Aminopropion aldehyde + H2O + NAD+ => beta-alanine + 2 H+ + NADH  (cytosol)
   Genes: HMPREF1630_RS07520

Subsystem: Beta-alanine metabolism